Cardiolipin Biosynthesis CL(a-13:0/i-20:0/21:0/a-25:0) (SMP0475743)

Organism: Homo sapiens
Category: Metabolite Pathway / Metabolic

Description
Cardiolipin (CL) is an important component of the inner mitochondrial membrane where it constitutes about 20% of the total lipid composition. It is essential for the optimal function of numerous enzymes that are involved in mitochondrial energy metabolism (Wikipedia). Cardiolipin biosynthesis occurs mainly in the mitochondria, but there also exists an alternative synthesis route for CDP-diacylglycerol that takes place in the endoplasmic reticulum. This second route may supplement this pathway. All membrane-localized enzymes are coloured dark green in the image. First, dihydroxyacetone phosphate (or glycerone phosphate) from glycolysis is used by the cytosolic enzyme glycerol-3-phosphate dehydrogenase [NAD(+)] to synthesize sn-glycerol 3-phosphate. Second, the mitochondrial outer membrane enzyme glycerol-3-phosphate acyltransferase esterifies an acyl-group to the sn-1 position of sn-glycerol 3-phosphate to form 1-acyl-sn-glycerol 3-phosphate (lysophosphatidic acid or LPA). Third, the enzyme 1-acyl-sn-glycerol-3-phosphate acyltransferase converts LPA into phosphatidic acid (PA or 1,2-diacyl-sn-glycerol 3-phosphate) by esterifying an acyl-group to the sn-2 position of the glycerol backbone. PA is then transferred to the inner mitochondrial membrane to continue cardiolipin synthesis. Fourth, magnesium-dependent phosphatidate cytidylyltransferase catalyzes the conversion of PA into CDP-diacylglycerol. Fifth, CDP-diacylglycerol--glycerol-3-phosphate 3-phosphatidyltransferase synthesizes phosphatidylglycerophosphate (PGP). Sixth, phosphatidylglycerophosphatase and protein-tyrosine phosphatase dephosphorylates PGP to form phosphatidylglycerol (PG). Last, cardiolipin synthase catalyzes the synthesis of cardiolipin by transferring a phosphatidyl group from a second CDP-diacylglycerol to PG. It requires a divalent metal cation cofactor.

Reactions among these elements
1. Dihydroxyacetone phosphate + NADH => Glycerol 3-phosphate + NAD; catalyst: Glycerol-3-phosphate dehydrogenase [NAD(+)], cytoplasmic (GPD1)
2. Anteisotridecanoyl-CoA + Glycerol 3-phosphate => Coenzyme A + LysoPA(a-13:0/0:0); catalyst: Glycerol-3-phosphate acyltransferase (GPAM)
3. LysoPA(a-13:0/0:0) + Isoeicosanoyl-CoA => PA(a-13:0/i-20:0) + Coenzyme A; catalyst: 1-Acyl-sn-glycerol-3-phosphate acyltransferase epsilon (AGPAT5)
4. Cytidine triphosphate + PA(a-13:0/i-20:0) => Pyrophosphate + CDP-DG(a-13:0/i-20:0); catalyst: Phosphatidate cytidylyltransferase 2 (CDS2)
5. CDP-DG(a-13:0/i-20:0) + Glycerol 3-phosphate => PGP(a-13:0/i-20:0) + Cytidine monophosphate; catalyst: CDP-diacylglycerol--glycerol-3-phosphate 3-phosphatidyltransferase, mitochondrial (PGS1)

Proteins
Glycerol-3-phosphate dehydrogenase [NAD(+)], cytoplasmic (GPD1, P21695); 1-Acyl-sn-glycerol-3-phosphate acyltransferase epsilon (AGPAT5, Q9NUQ2); Phosphatidate cytidylyltransferase 2 (CDS2, O95674); CDP-diacylglycerol--glycerol-3-phosphate 3-phosphatidyltransferase, mitochondrial (PGS1, Q32NB8); Phosphatidylglycerophosphatase and protein-tyrosine phosphatase 1 (PTPMT1, Q8WUK0); Cardiolipin synthase (CRLS1, Q9UJA2); Glycerol-3-phosphate acyltransferase

Genes in the diagram
GPAM

Metabolites
Anteisotridecanoyl-CoA; CDP-DG(a-13:0/i-20:0); Coenzyme A; Cytidine monophosphate; Cytidine triphosphate; Dihydroxyacetone phosphate; Glycerol 3-phosphate; Hydrogen Ion; Isoeicosanoyl-CoA; LysoPA(a-13:0/0:0); NAD; NADH; PA(a-13:0/i-20:0); PG(16:0/16:0); PGP(a-13:0/i-20:0); Phosphate; Pyrophosphate; Water

References
PMID 16678169, PMID 21173190, PMID 22409430, PMID 24549054, PMID 7772607, PMID 14702039, PMID 17974005